Anthocyanin biosynthesis in Clostridioides difficile 630
Subsystem of Clostridium difficile 630 (csbl/Jenior_CdifficileGENRE_2021), a genome-scale metabolic model of Clostridioides difficile 630. It holds 6 reactions and 1 gene.
The model file names no subsystems; reactions are grouped by the subsystem or pathway that their identifiers have in BiGG, VMH, KEGG or MetaCyc, so a group may be only a fragment of its pathway.

reaction | equation | compartment | EC | gene rule | PMID
hydroxycinnamoyl-CoA:anthocyanidin 3,5-diglucoside 5-O-glucoside-6'''-O-hydroxycinnamoyltransferase | 4-Coumaroyl-CoA + Pelargonin <-> CoA + Pelargonidin 3-O-beta-D-glucoside 5-O-(6-coumaroyl-beta-D-glucoside) | cytosol | 2.3.1.153 | 272563_._8_._peg_._3683 | -
hydroxycinnamoyl-CoA:anthocyanidin 3,5-diglucoside 5-O-glucoside-6'''-O-hydroxycinnamoyltransferase | Caffeoyl-CoA + Cyanin <-> CoA + Cyanidin 3-glucoside 5-caffeoylglucoside | cytosol | 2.3.1.153 | 272563_._8_._peg_._3683 | -
hydroxycinnamoyl-CoA:anthocyanidin 3,5-diglucoside 5-O-glucoside-6'''-O-hydroxycinnamoyltransferase | Caffeoyl-CoA + Delphin <-> CoA + Delphinidin 3-glucoside 5-caffoyl-glucoside | cytosol | 2.3.1.153 | 272563_._8_._peg_._3683 | -
hydroxycinnamoyl-CoA:anthocyanidin 3,5-diglucoside 5-O-glucoside-6'''-O-hydroxycinnamoyltransferase | 4-Coumaroyl-CoA + Delphin <-> CoA + Delphinidin 3-O-beta-D-glucoside 5-O-(6-coumaroyl-beta-D-glucoside) | cytosol | 2.3.1.153 | 272563_._8_._peg_._3683 | -
hydroxycinnamoyl-CoA:anthocyanidin 3,5-diglucoside 5-O-glucoside-6'''-O-hydroxycinnamoyltransferase | Caffeoyl-CoA + Pelargonin <-> CoA + Pelargonidin 3-glucoside 5-caffeoylglucoside | cytosol | 2.3.1.153 | 272563_._8_._peg_._3683 | -
hydroxycinnamoyl-CoA:anthocyanidin 3,5-diglucoside 5-O-glucoside-6'''-O-hydroxycinnamoyltransferase | 4-Coumaroyl-CoA + Cyanin <-> CoA + Cyanidin 3-O-beta-D-glucoside 5-O-(6-coumaroyl-beta-D-glucoside) | cytosol | 2.3.1.153 | 272563_._8_._peg_._3683 | -